One subsystem of output_orthofinder_from_HS (PaulineGHG/aucomana), a genome-scale metabolic model of an organism or community that the file does not name: 3 reactions and 3 genes.

- β-nicotinate D-ribonucleotide + 5-methoxybenzimidazole → 5-methoxybenzimidazole ribotide phosphate + nicotinate + H+ in the cytosol. nicotinate-nucleotide--dimethylbenzimidazole phosphoribosyltransferase, encoded by LF82_0336.
- adenosylcobinamide-GDP + 5-methoxybenzimidazole ribotide phosphate → Coα-[α-(5-methoxybenzimidazolyl)]-Coβ-adenosylcobamide 5'-phosphate + GMP + H+ in the cytosol. cobalamin 5'-phosphate synthase, encoded by LF82_0335.
- Coα-[α-(5-methoxybenzimidazolyl)]-Coβ-adenosylcobamide 5'-phosphate + H2O → Coα-[α-(5-methoxybenzimidazolyl)]-Coβ-adenosylcobamide + phosphate in the cytosol. alpha-ribazole phosphatase, encoded by LF82_0334.

Subsystem: 5-methoxybenzimidazolyl adenosylcobamide biosynthesis from adenosylcobinamide-GDP